Lactobacillus nasuensis JCM 17158 (Tjmoutinho/Lactobacillus): Fructose and mannose metabolism
Organism: Lacticaseibacillus nasuensis JCM 17158
6 reactions and 12 genes.
The model file names no subsystems; reactions are grouped by the subsystem or pathway that their identifiers have in BiGG, VMH, KEGG or MetaCyc, so a group may be only a fragment of its pathway.

1. ATP:6-deoxy-L-galactose 1-phosphotransferase, EC 2.7.1.52
   ATP + L-Fucose <-> ADP + H+ + L-Fucose 1-phosphate  (cytosol)
   Genes: 1291734_._3_._peg_._2791 or 1291734_._3_._peg_._2792

2. ATP:D-fructose 1-phosphotransferase, EC 2.7.1.3
   ATP + D-Fructose <-> ADP + H+ + D-fructose-1-phosphate  (cytosol)
   Genes: 1291734_._3_._peg_._3119

3. ATP:D-fructose-1-phosphate 6-phosphotransferase, EC 2.7.1.56
   ATP + D-fructose-1-phosphate <-> ADP + H+ + D-fructose-1,6-bisphosphate  (cytosol)
   Genes: (1291734_._3_._peg_._2791 or 1291734_._3_._peg_._2792) or 1291734_._3_._peg_._662

4. D-Fructose 1-phosphate D-glyceraldehyde-3-phosphate-lyase, EC 4.1.2.13
   D-fructose-1-phosphate <-> Glycerone-phosphate + D-Glyceraldehyde  (cytosol)
   Genes: 1291734_._3_._peg_._1986

5. L-Rhamnulose-1-phosphate lactaldehyde-lyase, EC 4.1.2.19
   L-Rhamnulose 1-phosphate <-> Glycerone-phosphate + L-Lactaldehyde  (cytosol)
   Genes: 1291734_._3_._peg_._1734 or 1291734_._3_._peg_._1735 or 1291734_._3_._peg_._1736 or 1291734_._3_._peg_._1737

6. D-Mannose 6-phosphate 1,6-phosphomutase, EC 5.4.2.8
   D-mannose-6-phosphate <-> D-Mannose1-phosphate  (cytosol)
   Genes: 1291734_._3_._peg_._929 or 1291734_._3_._peg_._930 or 1291734_._3_._peg_._932

Genes: 1291734_._3_._peg_._2791, 1291734_._3_._peg_._2792, 1291734_._3_._peg_._662, 1291734_._3_._peg_._3119, 1291734_._3_._peg_._1986, 1291734_._3_._peg_._1734, 1291734_._3_._peg_._1735, 1291734_._3_._peg_._1736, 1291734_._3_._peg_._1737, 1291734_._3_._peg_._929, 1291734_._3_._peg_._930, 1291734_._3_._peg_._932